Transport in an organism or community that the file does not name
Subsystem of iAF692_trimmed (PhysiCelldFBA/PhysiCelldFBA), a genome-scale metabolic model of an organism or community that the file does not name. It holds 30 reactions and 37 genes.
The model file names no subsystems; reactions are grouped by the subsystem or pathway that their identifiers have in BiGG, VMH, KEGG or MetaCyc, so a group may be only a fragment of its pathway.

1. H+-exporting ATPase (ATPS1), EC 3.6.3.6
   ATP [cytosol] + H2O [cytosol] + H+ [cytosol] → ADP [cytosol] + 2 H+ [extracellular space] + Phosphate [cytosol]
   Genes: Mbar_A2778 or Mbar_A2777

2. ACTNt2r
   R Acetoin [extracellular space] + H+ [extracellular space] ⇌ R Acetoin [cytosol] + H+ [cytosol]

3. 4-Aminobenzoate transport via symport (4ABZt2r)
   4-Aminobenzoate [extracellular space] + H+ [extracellular space] ⇌ 4-Aminobenzoate [cytosol] + H+ [cytosol]

4. ALACt2r
   (S)-2-Acetolactate [extracellular space] + H+ [extracellular space] ⇌ (S)-2-Acetolactate [cytosol] + H+ [cytosol]

5. Methanethiol diffusion (CH4St)
   Methanethiol [extracellular space] ⇌ Methanethiol [cytosol]

6. CH4t
   Methane [extracellular space] ⇌ Methane [cytosol]

7. L glutamate transport via proton symport  reversible (GLUt2r)
   L-Glutamate [extracellular space] + H+ [extracellular space] ⇌ L-Glutamate [cytosol] + H+ [cytosol]

8. L isoleucine reversible transport via proton symport (ILEt2r)
   H+ [extracellular space] + L-Isoleucine [extracellular space] ⇌ H+ [cytosol] + L-Isoleucine [cytosol]
   Genes: Mbar_A2616 and Mbar_A2617

9. Potassium reversible transport  via proton symport (Kt2r_copy1)
   H+ [extracellular space] + Potassium [extracellular space] → H+ [cytosol] + Potassium [cytosol]
   Genes: Mbar_A3491

10. Potassium reversible transport  via proton symport (Kt2r_copy2)
   H+ [extracellular space] + Potassium [extracellular space] ⇌ H+ [cytosol] + Potassium [cytosol]
   Genes: Mbar_A0669 or Mbar_A1651 or (Mbar_A3423 and Mbar_A3429)

11. L leucine reversible transport via proton symport (LEUt2r)
   H+ [extracellular space] + L-Leucine [extracellular space] ⇌ H+ [cytosol] + L-Leucine [cytosol]
   Genes: Mbar_A2616 and Mbar_A2617

12. L lysine transport out via proton antiport reversible (LYSt3r)
   H+ [extracellular space] + L-Lysine [cytosol] ⇌ H+ [cytosol] + L-Lysine [extracellular space]
   Genes: Mbar_A2583 or Mbar_A3244

13. H2s transport (diffusion) (H2St1)
   Hydrogen sulfide [cytosol] ⇌ Hydrogen sulfide [extracellular space]

14. Hydrogen transport (H2td)
   Hydrogen [cytosol] ⇌ Hydrogen [extracellular space]

15. Na+/K+ Exchanging ATPase (NaKt_1), EC 3.6.3.9
   ATP [cytosol] + H2O [cytosol] + Potassium [extracellular space] + Sodium [cytosol] → ADP [cytosol] + H+ [cytosol] + Potassium [cytosol] + Sodium [extracellular space] + Phosphate [cytosol]
   Genes: Mbar_A1053

16. SO3t
   H+ [extracellular space] + Sulfite [extracellular space] ⇌ H+ [cytosol] + Sulfite [cytosol]

17. Phosphate transport via ABC system (PIabc), EC 3.6.3.27
   ATP [cytosol] + H2O [cytosol] + Phosphate [extracellular space] → ADP [cytosol] + H+ [cytosol] + 2 Phosphate [cytosol]
   Genes: Mbar_A1781 and Mbar_A1779 and Mbar_A1778 and Mbar_A1780

18. Pyrophosphate energized proton pump (PPA_1), EC 3.6.1.1
   H2O [cytosol] + Diphosphate [cytosol] → H+ [extracellular space] + 2 Phosphate [cytosol]
   Genes: Mbar_A0186 or Mbar_A0187

19. UNK RBFDEGt (UNK_RBFDEGt)
   Unknown riboflavin degradation product [extracellular space] ⇌ Unknown riboflavin degradation product [cytosol]

20. L valine reversible transport via proton symport (VALt2r)
   H+ [extracellular space] + L-Valine [extracellular space] ⇌ H+ [cytosol] + L-Valine [cytosol]
   Genes: Mbar_A2616 and Mbar_A2617

21. Cobalt transport via ABC system (COabc)
   ATP [cytosol] + Co2+ [extracellular space] + H2O [cytosol] → ADP [cytosol] + Co2+ [cytosol] + H+ [cytosol] + Phosphate [cytosol]
   Genes: (Mbar_A2149 and Mbar_A2146 and Mbar_A2148) or (Mbar_A1217 and Mbar_A1218 and Mbar_A1219)

22. Cobalt (Co+2) transport via diffusion (extracellular to cytoplasm) (COBALTt5)
   Co2+ [cytosol] ⇌ Co2+ [extracellular space]
   Genes: Mbar_A2983 or Mbar_A2809 or Mbar_A2810

23. Cadmium transport out via ABC system (CD2abc1), EC 3.6.3.46, 3.6.3.3
   ATP [cytosol] + Cadmium [cytosol] + H2O [cytosol] → ADP [cytosol] + Cadmium [extracellular space] + H+ [cytosol] + Phosphate [cytosol]
   Genes: Mbar_A0343

24. CD2abc2, EC 3.6.3.46
   ATP [cytosol] + Cadmium [extracellular space] + H2O [cytosol] → ADP [cytosol] + Cadmium [cytosol] + H+ [cytosol] + Phosphate [cytosol]
   Genes: Mbar_A0343

25. Copper transport via ABC system (Cuabc), EC 3.6.3.4
   ATP [cytosol] + Copper [extracellular space] + H2O [cytosol] → ADP [cytosol] + Copper [cytosol] + H+ [cytosol] + Phosphate [cytosol]
   Genes: Mbar_A0708

26. Copper export via ATPase (Cut1), EC 3.6.3.4
   ATP [cytosol] + Copper [cytosol] + H2O [cytosol] → ADP [cytosol] + Copper [extracellular space] + H+ [cytosol] + Phosphate [cytosol]
   Genes: Mbar_A0818 or Mbar_A1889

27. Magnesium transport via ABC system (MG2abc), EC 3.6.3.2
   ATP [cytosol] + H2O [cytosol] + Magnesium [extracellular space] → ADP [cytosol] + H+ [cytosol] + Magnesium [cytosol] + Phosphate [cytosol]
   Genes: Mbar_A2103

28. Magnesium transport in/out via permease (no H+) (MGt5)
   Magnesium [cytosol] ⇌ Magnesium [extracellular space]
   Genes: Mbar_A2810 or Mbar_A2809 or Mbar_A2983

29. Nickel transport via ABC system (NIabc), EC 3.6.3.24
   ATP [cytosol] + H2O [cytosol] + Nickel [extracellular space] → ADP [cytosol] + H+ [cytosol] + Nickel [cytosol] + Phosphate [cytosol]
   Genes: Mbar_A0471 and Mbar_A0473 and Mbar_A0469 and Mbar_A0470 and Mbar_A0472

30. Nickel transport in/out via permease(noH+) (NIt5)
   Nickel [cytosol] ⇌ Nickel [extracellular space]
   Genes: Mbar_A2983